Reactions with no subsystem in an organism or community that the file does not name (part 84 of 106)
Subsystem of modelKMX_Glucoseoxidase (edkerk/pcSecYeastSpecies), a genome-scale metabolic model of an organism or community that the file does not name. It holds 17130 reactions and 738 genes.

15460. r_KLMA_60074_peptide_translation
   1165 ATP + 2330 H2O + 1165 GTP + 42 Val-tRNA(Val) + 53 Ile-tRNA(Ile) + 67 Leu-tRNA(Leu) + 10 Trp-tRNA(Trp) + 14 Met-tRNA(Met) + 8 Cys-tRNA(Cys) + 7 His-tRNA(His) + 33 Tyr-tRNA(Tyr) + 51 Ala-tRNA(Ala) + 21 Asn-tRNA(Asn) + 6 Gln-tRNA(Gln) + 47 Gly-tRNA(Gly) + 41 Lys-tRNA(Lys) + 39 Phe-tRNA(Phe) + 22 Pro-tRNA(Pro) + 42 Ser-tRNA(Ser) + 20 Thr-tRNA(Thr) + 24 Asp-tRNA(Asp) + 14 s_0428 + 21 s_0748 -> 2330 H+ + 1165 ADP + 2330 phosphate + 1165 GDP + 42 tRNA(Val), cytoplasmic + 53 tRNA(Ile), cytoplasmic + 67 tRNA(Leu), cytoplasmic + 10 tRNA(Trp), cytoplasmic + 14 tRNA(Met), cytoplasmic + 8 tRNA(Cys), cytoplasmic + 7 tRNA(His), cytoplasmic + 33 tRNA(Tyr), cytoplasmic + 51 tRNA(Ala), cytoplasmic + 21 tRNA(Asn), cytoplasmic + 6 tRNA(Gln), cytoplasmic + 47 tRNA(Gly), cytoplasmic + 41 tRNA(Lys), cytoplasmic + 39 tRNA(Phe), cytoplasmic + 22 tRNA(Pro), cytoplasmic + 42 tRNA(Ser), cytoplasmic + 20 tRNA(Thr), cytoplasmic + 24 tRNA(Asp), cytoplasmic + KLMA 60074 peptide + 14 s_1583 + 21 s_1591  (cytoplasm)

15461. r_KLMA_60075_peptide_translation
   1131 ATP + 2262 H2O + 1131 GTP + 46 Val-tRNA(Val) + 34 Ile-tRNA(Ile) + 57 Leu-tRNA(Leu) + 7 Trp-tRNA(Trp) + 11 Met-tRNA(Met) + 5 Cys-tRNA(Cys) + 12 His-tRNA(His) + 17 Tyr-tRNA(Tyr) + 44 Ala-tRNA(Ala) + 26 Asn-tRNA(Asn) + 22 Gln-tRNA(Gln) + 42 Gly-tRNA(Gly) + 36 Lys-tRNA(Lys) + 23 Phe-tRNA(Phe) + 28 Pro-tRNA(Pro) + 36 Ser-tRNA(Ser) + 40 Thr-tRNA(Thr) + 28 Asp-tRNA(Asp) + 17 s_0428 + 34 s_0748 -> 2262 H+ + 1131 ADP + 2262 phosphate + 1131 GDP + 46 tRNA(Val), cytoplasmic + 34 tRNA(Ile), cytoplasmic + 57 tRNA(Leu), cytoplasmic + 7 tRNA(Trp), cytoplasmic + 11 tRNA(Met), cytoplasmic + 5 tRNA(Cys), cytoplasmic + 12 tRNA(His), cytoplasmic + 17 tRNA(Tyr), cytoplasmic + 44 tRNA(Ala), cytoplasmic + 26 tRNA(Asn), cytoplasmic + 22 tRNA(Gln), cytoplasmic + 42 tRNA(Gly), cytoplasmic + 36 tRNA(Lys), cytoplasmic + 23 tRNA(Phe), cytoplasmic + 28 tRNA(Pro), cytoplasmic + 36 tRNA(Ser), cytoplasmic + 40 tRNA(Thr), cytoplasmic + 28 tRNA(Asp), cytoplasmic + KLMA 60075 peptide + 17 s_1583 + 34 s_1591  (cytoplasm)

15462. r_KLMA_60077_peptide_translation
   211 ATP + 422 H2O + 211 GTP + 12 Val-tRNA(Val) + 6 Ile-tRNA(Ile) + 5 Leu-tRNA(Leu) + Trp-tRNA(Trp) + 5 Met-tRNA(Met) + 2 Cys-tRNA(Cys) + 2 Tyr-tRNA(Tyr) + 16 Ala-tRNA(Ala) + 5 Asn-tRNA(Asn) + 2 Gln-tRNA(Gln) + 5 Gly-tRNA(Gly) + 10 Lys-tRNA(Lys) + 7 Phe-tRNA(Phe) + 4 Pro-tRNA(Pro) + 5 Ser-tRNA(Ser) + 4 Thr-tRNA(Thr) + 8 Asp-tRNA(Asp) + s_0428 + 5 s_0748 -> 422 H+ + 211 ADP + 422 phosphate + 211 GDP + 12 tRNA(Val), cytoplasmic + 6 tRNA(Ile), cytoplasmic + 5 tRNA(Leu), cytoplasmic + tRNA(Trp), cytoplasmic + 5 tRNA(Met), cytoplasmic + 2 tRNA(Cys), cytoplasmic + 2 tRNA(Tyr), cytoplasmic + 16 tRNA(Ala), cytoplasmic + 5 tRNA(Asn), cytoplasmic + 2 tRNA(Gln), cytoplasmic + 5 tRNA(Gly), cytoplasmic + 10 tRNA(Lys), cytoplasmic + 7 tRNA(Phe), cytoplasmic + 4 tRNA(Pro), cytoplasmic + 5 tRNA(Ser), cytoplasmic + 4 tRNA(Thr), cytoplasmic + 8 tRNA(Asp), cytoplasmic + KLMA 60077 peptide + s_1583 + 5 s_1591  (cytoplasm)

15463. r_KLMA_60078_peptide_translation
   617 ATP + 1234 H2O + 617 GTP + 27 Val-tRNA(Val) + 19 Ile-tRNA(Ile) + 32 Leu-tRNA(Leu) + 2 Trp-tRNA(Trp) + 8 Met-tRNA(Met) + 5 Cys-tRNA(Cys) + 3 His-tRNA(His) + 9 Tyr-tRNA(Tyr) + 30 Ala-tRNA(Ala) + 10 Asn-tRNA(Asn) + 19 Gln-tRNA(Gln) + 25 Gly-tRNA(Gly) + 26 Lys-tRNA(Lys) + 9 Phe-tRNA(Phe) + 9 Pro-tRNA(Pro) + 9 Ser-tRNA(Ser) + 16 Thr-tRNA(Thr) + 19 Asp-tRNA(Asp) + 7 s_0428 + 24 s_0748 -> 1234 H+ + 617 ADP + 1234 phosphate + 617 GDP + 27 tRNA(Val), cytoplasmic + 19 tRNA(Ile), cytoplasmic + 32 tRNA(Leu), cytoplasmic + 2 tRNA(Trp), cytoplasmic + 8 tRNA(Met), cytoplasmic + 5 tRNA(Cys), cytoplasmic + 3 tRNA(His), cytoplasmic + 9 tRNA(Tyr), cytoplasmic + 30 tRNA(Ala), cytoplasmic + 10 tRNA(Asn), cytoplasmic + 19 tRNA(Gln), cytoplasmic + 25 tRNA(Gly), cytoplasmic + 26 tRNA(Lys), cytoplasmic + 9 tRNA(Phe), cytoplasmic + 9 tRNA(Pro), cytoplasmic + 9 tRNA(Ser), cytoplasmic + 16 tRNA(Thr), cytoplasmic + 19 tRNA(Asp), cytoplasmic + KLMA 60078 peptide + 7 s_1583 + 24 s_1591  (cytoplasm)

15464. r_KLMA_60082_peptide_translation
   417 ATP + 834 H2O + 417 GTP + 10 Val-tRNA(Val) + 17 Ile-tRNA(Ile) + 19 Leu-tRNA(Leu) + 2 Trp-tRNA(Trp) + 10 Met-tRNA(Met) + 8 Cys-tRNA(Cys) + 4 His-tRNA(His) + 8 Tyr-tRNA(Tyr) + 19 Ala-tRNA(Ala) + 9 Asn-tRNA(Asn) + 4 Gln-tRNA(Gln) + 16 Gly-tRNA(Gly) + 8 Lys-tRNA(Lys) + 4 Phe-tRNA(Phe) + 10 Pro-tRNA(Pro) + 12 Ser-tRNA(Ser) + 10 Thr-tRNA(Thr) + 11 Asp-tRNA(Asp) + 12 s_0428 + 15 s_0748 -> 834 H+ + 417 ADP + 834 phosphate + 417 GDP + 10 tRNA(Val), cytoplasmic + 17 tRNA(Ile), cytoplasmic + 19 tRNA(Leu), cytoplasmic + 2 tRNA(Trp), cytoplasmic + 10 tRNA(Met), cytoplasmic + 8 tRNA(Cys), cytoplasmic + 4 tRNA(His), cytoplasmic + 8 tRNA(Tyr), cytoplasmic + 19 tRNA(Ala), cytoplasmic + 9 tRNA(Asn), cytoplasmic + 4 tRNA(Gln), cytoplasmic + 16 tRNA(Gly), cytoplasmic + 8 tRNA(Lys), cytoplasmic + 4 tRNA(Phe), cytoplasmic + 10 tRNA(Pro), cytoplasmic + 12 tRNA(Ser), cytoplasmic + 10 tRNA(Thr), cytoplasmic + 11 tRNA(Asp), cytoplasmic + KLMA 60082 peptide + 12 s_1583 + 15 s_1591  (cytoplasm)

15465. r_KLMA_60086_peptide_translation
   685 ATP + 1370 H2O + 685 GTP + 18 Val-tRNA(Val) + 16 Ile-tRNA(Ile) + 38 Leu-tRNA(Leu) + Trp-tRNA(Trp) + 5 Met-tRNA(Met) + 14 His-tRNA(His) + 18 Tyr-tRNA(Tyr) + 16 Ala-tRNA(Ala) + 16 Asn-tRNA(Asn) + 14 Gln-tRNA(Gln) + 16 Gly-tRNA(Gly) + 27 Lys-tRNA(Lys) + 25 Phe-tRNA(Phe) + 18 Pro-tRNA(Pro) + 33 Ser-tRNA(Ser) + 11 Thr-tRNA(Thr) + 19 Asp-tRNA(Asp) + 16 s_0428 + 21 s_0748 -> 1370 H+ + 685 ADP + 1370 phosphate + 685 GDP + 18 tRNA(Val), cytoplasmic + 16 tRNA(Ile), cytoplasmic + 38 tRNA(Leu), cytoplasmic + tRNA(Trp), cytoplasmic + 5 tRNA(Met), cytoplasmic + 14 tRNA(His), cytoplasmic + 18 tRNA(Tyr), cytoplasmic + 16 tRNA(Ala), cytoplasmic + 16 tRNA(Asn), cytoplasmic + 14 tRNA(Gln), cytoplasmic + 16 tRNA(Gly), cytoplasmic + 27 tRNA(Lys), cytoplasmic + 25 tRNA(Phe), cytoplasmic + 18 tRNA(Pro), cytoplasmic + 33 tRNA(Ser), cytoplasmic + 11 tRNA(Thr), cytoplasmic + 19 tRNA(Asp), cytoplasmic + KLMA 60086 peptide + 16 s_1583 + 21 s_1591  (cytoplasm)

15466. r_KLMA_60087_peptide_translation
   1899 ATP + 3798 H2O + 1899 GTP + 73 Val-tRNA(Val) + 73 Ile-tRNA(Ile) + 76 Leu-tRNA(Leu) + 3 Trp-tRNA(Trp) + 21 Met-tRNA(Met) + 9 Cys-tRNA(Cys) + 19 His-tRNA(His) + 17 Tyr-tRNA(Tyr) + 91 Ala-tRNA(Ala) + 43 Asn-tRNA(Asn) + 24 Gln-tRNA(Gln) + 84 Gly-tRNA(Gly) + 68 Lys-tRNA(Lys) + 36 Phe-tRNA(Phe) + 47 Pro-tRNA(Pro) + 51 Ser-tRNA(Ser) + 51 Thr-tRNA(Thr) + 53 Asp-tRNA(Asp) + 42 s_0428 + 68 s_0748 -> 3798 H+ + 1899 ADP + 3798 phosphate + 1899 GDP + 73 tRNA(Val), cytoplasmic + 73 tRNA(Ile), cytoplasmic + 76 tRNA(Leu), cytoplasmic + 3 tRNA(Trp), cytoplasmic + 21 tRNA(Met), cytoplasmic + 9 tRNA(Cys), cytoplasmic + 19 tRNA(His), cytoplasmic + 17 tRNA(Tyr), cytoplasmic + 91 tRNA(Ala), cytoplasmic + 43 tRNA(Asn), cytoplasmic + 24 tRNA(Gln), cytoplasmic + 84 tRNA(Gly), cytoplasmic + 68 tRNA(Lys), cytoplasmic + 36 tRNA(Phe), cytoplasmic + 47 tRNA(Pro), cytoplasmic + 51 tRNA(Ser), cytoplasmic + 51 tRNA(Thr), cytoplasmic + 53 tRNA(Asp), cytoplasmic + KLMA 60087 peptide + 42 s_1583 + 68 s_1591  (cytoplasm)

15467. r_KLMA_60090_peptide_translation
   871 ATP + 1742 H2O + 871 GTP + 20 Val-tRNA(Val) + 13 Ile-tRNA(Ile) + 35 Leu-tRNA(Leu) + 3 Trp-tRNA(Trp) + 7 Met-tRNA(Met) + 4 Cys-tRNA(Cys) + 9 His-tRNA(His) + 10 Tyr-tRNA(Tyr) + 21 Ala-tRNA(Ala) + 14 Asn-tRNA(Asn) + 19 Gln-tRNA(Gln) + 20 Gly-tRNA(Gly) + 44 Lys-tRNA(Lys) + 18 Phe-tRNA(Phe) + 21 Pro-tRNA(Pro) + 41 Ser-tRNA(Ser) + 25 Thr-tRNA(Thr) + 45 Asp-tRNA(Asp) + 29 s_0428 + 37 s_0748 -> 1742 H+ + 871 ADP + 1742 phosphate + 871 GDP + 20 tRNA(Val), cytoplasmic + 13 tRNA(Ile), cytoplasmic + 35 tRNA(Leu), cytoplasmic + 3 tRNA(Trp), cytoplasmic + 7 tRNA(Met), cytoplasmic + 4 tRNA(Cys), cytoplasmic + 9 tRNA(His), cytoplasmic + 10 tRNA(Tyr), cytoplasmic + 21 tRNA(Ala), cytoplasmic + 14 tRNA(Asn), cytoplasmic + 19 tRNA(Gln), cytoplasmic + 20 tRNA(Gly), cytoplasmic + 44 tRNA(Lys), cytoplasmic + 18 tRNA(Phe), cytoplasmic + 21 tRNA(Pro), cytoplasmic + 41 tRNA(Ser), cytoplasmic + 25 tRNA(Thr), cytoplasmic + 45 tRNA(Asp), cytoplasmic + KLMA 60090 peptide + 29 s_1583 + 37 s_1591  (cytoplasm)

15468. r_KLMA_60091_peptide_translation
   381 ATP + 762 H2O + 381 GTP + 23 Val-tRNA(Val) + 7 Ile-tRNA(Ile) + 14 Leu-tRNA(Leu) + 4 Trp-tRNA(Trp) + 8 Met-tRNA(Met) + 5 Cys-tRNA(Cys) + 6 His-tRNA(His) + 6 Tyr-tRNA(Tyr) + 11 Ala-tRNA(Ala) + 9 Asn-tRNA(Asn) + 8 Gln-tRNA(Gln) + 11 Gly-tRNA(Gly) + 15 Lys-tRNA(Lys) + 8 Phe-tRNA(Phe) + 10 Pro-tRNA(Pro) + 11 Ser-tRNA(Ser) + 5 Thr-tRNA(Thr) + 12 Asp-tRNA(Asp) + 7 s_0428 + 10 s_0748 -> 762 H+ + 381 ADP + 762 phosphate + 381 GDP + 23 tRNA(Val), cytoplasmic + 7 tRNA(Ile), cytoplasmic + 14 tRNA(Leu), cytoplasmic + 4 tRNA(Trp), cytoplasmic + 8 tRNA(Met), cytoplasmic + 5 tRNA(Cys), cytoplasmic + 6 tRNA(His), cytoplasmic + 6 tRNA(Tyr), cytoplasmic + 11 tRNA(Ala), cytoplasmic + 9 tRNA(Asn), cytoplasmic + 8 tRNA(Gln), cytoplasmic + 11 tRNA(Gly), cytoplasmic + 15 tRNA(Lys), cytoplasmic + 8 tRNA(Phe), cytoplasmic + 10 tRNA(Pro), cytoplasmic + 11 tRNA(Ser), cytoplasmic + 5 tRNA(Thr), cytoplasmic + 12 tRNA(Asp), cytoplasmic + KLMA 60091 peptide + 7 s_1583 + 10 s_1591  (cytoplasm)

15469. r_KLMA_60104_peptide_translation
   901 ATP + 1802 H2O + 901 GTP + 24 Val-tRNA(Val) + 21 Ile-tRNA(Ile) + 57 Leu-tRNA(Leu) + 6 Trp-tRNA(Trp) + 11 Met-tRNA(Met) + 5 Cys-tRNA(Cys) + 4 His-tRNA(His) + 12 Tyr-tRNA(Tyr) + 34 Ala-tRNA(Ala) + 29 Asn-tRNA(Asn) + 27 Gln-tRNA(Gln) + 14 Gly-tRNA(Gly) + 34 Lys-tRNA(Lys) + 16 Phe-tRNA(Phe) + 15 Pro-tRNA(Pro) + 41 Ser-tRNA(Ser) + 33 Thr-tRNA(Thr) + 18 Asp-tRNA(Asp) + 11 s_0428 + 38 s_0748 -> 1802 H+ + 901 ADP + 1802 phosphate + 901 GDP + 24 tRNA(Val), cytoplasmic + 21 tRNA(Ile), cytoplasmic + 57 tRNA(Leu), cytoplasmic + 6 tRNA(Trp), cytoplasmic + 11 tRNA(Met), cytoplasmic + 5 tRNA(Cys), cytoplasmic + 4 tRNA(His), cytoplasmic + 12 tRNA(Tyr), cytoplasmic + 34 tRNA(Ala), cytoplasmic + 29 tRNA(Asn), cytoplasmic + 27 tRNA(Gln), cytoplasmic + 14 tRNA(Gly), cytoplasmic + 34 tRNA(Lys), cytoplasmic + 16 tRNA(Phe), cytoplasmic + 15 tRNA(Pro), cytoplasmic + 41 tRNA(Ser), cytoplasmic + 33 tRNA(Thr), cytoplasmic + 18 tRNA(Asp), cytoplasmic + KLMA 60104 peptide + 11 s_1583 + 38 s_1591  (cytoplasm)

15470. r_KLMA_60113_peptide_translation
   837 ATP + 1674 H2O + 837 GTP + 28 Val-tRNA(Val) + 38 Ile-tRNA(Ile) + 55 Leu-tRNA(Leu) + 20 Trp-tRNA(Trp) + 6 Met-tRNA(Met) + 6 Cys-tRNA(Cys) + 8 His-tRNA(His) + 27 Tyr-tRNA(Tyr) + 22 Ala-tRNA(Ala) + 18 Asn-tRNA(Asn) + 15 Gln-tRNA(Gln) + 15 Gly-tRNA(Gly) + 18 Lys-tRNA(Lys) + 37 Phe-tRNA(Phe) + 20 Pro-tRNA(Pro) + 32 Ser-tRNA(Ser) + 25 Thr-tRNA(Thr) + 10 Asp-tRNA(Asp) + 10 s_0428 + 8 s_0748 -> 1674 H+ + 837 ADP + 1674 phosphate + 837 GDP + 28 tRNA(Val), cytoplasmic + 38 tRNA(Ile), cytoplasmic + 55 tRNA(Leu), cytoplasmic + 20 tRNA(Trp), cytoplasmic + 6 tRNA(Met), cytoplasmic + 6 tRNA(Cys), cytoplasmic + 8 tRNA(His), cytoplasmic + 27 tRNA(Tyr), cytoplasmic + 22 tRNA(Ala), cytoplasmic + 18 tRNA(Asn), cytoplasmic + 15 tRNA(Gln), cytoplasmic + 15 tRNA(Gly), cytoplasmic + 18 tRNA(Lys), cytoplasmic + 37 tRNA(Phe), cytoplasmic + 20 tRNA(Pro), cytoplasmic + 32 tRNA(Ser), cytoplasmic + 25 tRNA(Thr), cytoplasmic + 10 tRNA(Asp), cytoplasmic + KLMA 60113 peptide + 10 s_1583 + 8 s_1591  (cytoplasm)

15471. r_KLMA_60114_peptide_translation
   845 ATP + 1690 H2O + 845 GTP + 29 Val-tRNA(Val) + 22 Ile-tRNA(Ile) + 51 Leu-tRNA(Leu) + Trp-tRNA(Trp) + 9 Met-tRNA(Met) + 4 Cys-tRNA(Cys) + 11 His-tRNA(His) + 12 Tyr-tRNA(Tyr) + 35 Ala-tRNA(Ala) + 22 Asn-tRNA(Asn) + 12 Gln-tRNA(Gln) + 24 Gly-tRNA(Gly) + 28 Lys-tRNA(Lys) + 14 Phe-tRNA(Phe) + 27 Pro-tRNA(Pro) + 30 Ser-tRNA(Ser) + 16 Thr-tRNA(Thr) + 25 Asp-tRNA(Asp) + 23 s_0428 + 27 s_0748 -> 1690 H+ + 845 ADP + 1690 phosphate + 845 GDP + 29 tRNA(Val), cytoplasmic + 22 tRNA(Ile), cytoplasmic + 51 tRNA(Leu), cytoplasmic + tRNA(Trp), cytoplasmic + 9 tRNA(Met), cytoplasmic + 4 tRNA(Cys), cytoplasmic + 11 tRNA(His), cytoplasmic + 12 tRNA(Tyr), cytoplasmic + 35 tRNA(Ala), cytoplasmic + 22 tRNA(Asn), cytoplasmic + 12 tRNA(Gln), cytoplasmic + 24 tRNA(Gly), cytoplasmic + 28 tRNA(Lys), cytoplasmic + 14 tRNA(Phe), cytoplasmic + 27 tRNA(Pro), cytoplasmic + 30 tRNA(Ser), cytoplasmic + 16 tRNA(Thr), cytoplasmic + 25 tRNA(Asp), cytoplasmic + KLMA 60114 peptide + 23 s_1583 + 27 s_1591  (cytoplasm)

15472. r_KLMA_60125_peptide_translation
   999 ATP + 1998 H2O + 999 GTP + 43 Val-tRNA(Val) + 26 Ile-tRNA(Ile) + 37 Leu-tRNA(Leu) + 4 Trp-tRNA(Trp) + 12 Met-tRNA(Met) + 10 Cys-tRNA(Cys) + 5 His-tRNA(His) + 15 Tyr-tRNA(Tyr) + 58 Ala-tRNA(Ala) + 21 Asn-tRNA(Asn) + 14 Gln-tRNA(Gln) + 39 Gly-tRNA(Gly) + 32 Lys-tRNA(Lys) + 22 Phe-tRNA(Phe) + 23 Pro-tRNA(Pro) + 24 Ser-tRNA(Ser) + 41 Thr-tRNA(Thr) + 20 Asp-tRNA(Asp) + 18 s_0428 + 35 s_0748 -> 1998 H+ + 999 ADP + 1998 phosphate + 999 GDP + 43 tRNA(Val), cytoplasmic + 26 tRNA(Ile), cytoplasmic + 37 tRNA(Leu), cytoplasmic + 4 tRNA(Trp), cytoplasmic + 12 tRNA(Met), cytoplasmic + 10 tRNA(Cys), cytoplasmic + 5 tRNA(His), cytoplasmic + 15 tRNA(Tyr), cytoplasmic + 58 tRNA(Ala), cytoplasmic + 21 tRNA(Asn), cytoplasmic + 14 tRNA(Gln), cytoplasmic + 39 tRNA(Gly), cytoplasmic + 32 tRNA(Lys), cytoplasmic + 22 tRNA(Phe), cytoplasmic + 23 tRNA(Pro), cytoplasmic + 24 tRNA(Ser), cytoplasmic + 41 tRNA(Thr), cytoplasmic + 20 tRNA(Asp), cytoplasmic + KLMA 60125 peptide + 18 s_1583 + 35 s_1591  (cytoplasm)

15473. r_KLMA_60130_peptide_translation
   445 ATP + 890 H2O + 445 GTP + 21 Val-tRNA(Val) + 13 Ile-tRNA(Ile) + 22 Leu-tRNA(Leu) + 4 Trp-tRNA(Trp) + 4 Met-tRNA(Met) + 4 Cys-tRNA(Cys) + 7 His-tRNA(His) + 2 Tyr-tRNA(Tyr) + 20 Ala-tRNA(Ala) + 12 Asn-tRNA(Asn) + 19 Gln-tRNA(Gln) + 21 Gly-tRNA(Gly) + 8 Lys-tRNA(Lys) + 6 Phe-tRNA(Phe) + 8 Pro-tRNA(Pro) + 10 Ser-tRNA(Ser) + 12 Thr-tRNA(Thr) + 12 Asp-tRNA(Asp) + 9 s_0428 + 8 s_0748 -> 890 H+ + 445 ADP + 890 phosphate + 445 GDP + 21 tRNA(Val), cytoplasmic + 13 tRNA(Ile), cytoplasmic + 22 tRNA(Leu), cytoplasmic + 4 tRNA(Trp), cytoplasmic + 4 tRNA(Met), cytoplasmic + 4 tRNA(Cys), cytoplasmic + 7 tRNA(His), cytoplasmic + 2 tRNA(Tyr), cytoplasmic + 20 tRNA(Ala), cytoplasmic + 12 tRNA(Asn), cytoplasmic + 19 tRNA(Gln), cytoplasmic + 21 tRNA(Gly), cytoplasmic + 8 tRNA(Lys), cytoplasmic + 6 tRNA(Phe), cytoplasmic + 8 tRNA(Pro), cytoplasmic + 10 tRNA(Ser), cytoplasmic + 12 tRNA(Thr), cytoplasmic + 12 tRNA(Asp), cytoplasmic + KLMA 60130 peptide + 9 s_1583 + 8 s_1591  (cytoplasm)

15474. r_KLMA_60131_peptide_translation
   577 ATP + 1154 H2O + 577 GTP + 19 Val-tRNA(Val) + 22 Ile-tRNA(Ile) + 20 Leu-tRNA(Leu) + 6 Trp-tRNA(Trp) + 4 Met-tRNA(Met) + 2 Cys-tRNA(Cys) + 7 His-tRNA(His) + 9 Tyr-tRNA(Tyr) + 25 Ala-tRNA(Ala) + 16 Asn-tRNA(Asn) + 7 Gln-tRNA(Gln) + 16 Gly-tRNA(Gly) + 28 Lys-tRNA(Lys) + 11 Phe-tRNA(Phe) + 18 Pro-tRNA(Pro) + 10 Ser-tRNA(Ser) + 16 Thr-tRNA(Thr) + 22 Asp-tRNA(Asp) + 7 s_0428 + 23 s_0748 -> 1154 H+ + 577 ADP + 1154 phosphate + 577 GDP + 19 tRNA(Val), cytoplasmic + 22 tRNA(Ile), cytoplasmic + 20 tRNA(Leu), cytoplasmic + 6 tRNA(Trp), cytoplasmic + 4 tRNA(Met), cytoplasmic + 2 tRNA(Cys), cytoplasmic + 7 tRNA(His), cytoplasmic + 9 tRNA(Tyr), cytoplasmic + 25 tRNA(Ala), cytoplasmic + 16 tRNA(Asn), cytoplasmic + 7 tRNA(Gln), cytoplasmic + 16 tRNA(Gly), cytoplasmic + 28 tRNA(Lys), cytoplasmic + 11 tRNA(Phe), cytoplasmic + 18 tRNA(Pro), cytoplasmic + 10 tRNA(Ser), cytoplasmic + 16 tRNA(Thr), cytoplasmic + 22 tRNA(Asp), cytoplasmic + KLMA 60131 peptide + 7 s_1583 + 23 s_1591  (cytoplasm)

15475. r_KLMA_60162_peptide_translation
   1069 ATP + 2138 H2O + 1069 GTP + 40 Val-tRNA(Val) + 30 Ile-tRNA(Ile) + 36 Leu-tRNA(Leu) + 6 Trp-tRNA(Trp) + 16 Met-tRNA(Met) + 4 Cys-tRNA(Cys) + 17 His-tRNA(His) + 9 Tyr-tRNA(Tyr) + 27 Ala-tRNA(Ala) + 25 Asn-tRNA(Asn) + 9 Gln-tRNA(Gln) + 33 Gly-tRNA(Gly) + 37 Lys-tRNA(Lys) + 11 Phe-tRNA(Phe) + 28 Pro-tRNA(Pro) + 47 Ser-tRNA(Ser) + 31 Thr-tRNA(Thr) + 71 Asp-tRNA(Asp) + 20 s_0428 + 37 s_0748 -> 2138 H+ + 1069 ADP + 2138 phosphate + 1069 GDP + 40 tRNA(Val), cytoplasmic + 30 tRNA(Ile), cytoplasmic + 36 tRNA(Leu), cytoplasmic + 6 tRNA(Trp), cytoplasmic + 16 tRNA(Met), cytoplasmic + 4 tRNA(Cys), cytoplasmic + 17 tRNA(His), cytoplasmic + 9 tRNA(Tyr), cytoplasmic + 27 tRNA(Ala), cytoplasmic + 25 tRNA(Asn), cytoplasmic + 9 tRNA(Gln), cytoplasmic + 33 tRNA(Gly), cytoplasmic + 37 tRNA(Lys), cytoplasmic + 11 tRNA(Phe), cytoplasmic + 28 tRNA(Pro), cytoplasmic + 47 tRNA(Ser), cytoplasmic + 31 tRNA(Thr), cytoplasmic + 71 tRNA(Asp), cytoplasmic + KLMA 60162 peptide + 20 s_1583 + 37 s_1591  (cytoplasm)

15476. r_KLMA_60164_peptide_translation
   541 ATP + 1082 H2O + 541 GTP + 18 Val-tRNA(Val) + 16 Ile-tRNA(Ile) + 13 Leu-tRNA(Leu) + 8 Trp-tRNA(Trp) + 5 Met-tRNA(Met) + 6 Cys-tRNA(Cys) + 4 His-tRNA(His) + 6 Tyr-tRNA(Tyr) + 24 Ala-tRNA(Ala) + 15 Asn-tRNA(Asn) + 14 Gln-tRNA(Gln) + 16 Gly-tRNA(Gly) + 23 Lys-tRNA(Lys) + 8 Phe-tRNA(Phe) + 19 Pro-tRNA(Pro) + 18 Ser-tRNA(Ser) + 11 Thr-tRNA(Thr) + 20 Asp-tRNA(Asp) + 11 s_0428 + 15 s_0748 -> 1082 H+ + 541 ADP + 1082 phosphate + 541 GDP + 18 tRNA(Val), cytoplasmic + 16 tRNA(Ile), cytoplasmic + 13 tRNA(Leu), cytoplasmic + 8 tRNA(Trp), cytoplasmic + 5 tRNA(Met), cytoplasmic + 6 tRNA(Cys), cytoplasmic + 4 tRNA(His), cytoplasmic + 6 tRNA(Tyr), cytoplasmic + 24 tRNA(Ala), cytoplasmic + 15 tRNA(Asn), cytoplasmic + 14 tRNA(Gln), cytoplasmic + 16 tRNA(Gly), cytoplasmic + 23 tRNA(Lys), cytoplasmic + 8 tRNA(Phe), cytoplasmic + 19 tRNA(Pro), cytoplasmic + 18 tRNA(Ser), cytoplasmic + 11 tRNA(Thr), cytoplasmic + 20 tRNA(Asp), cytoplasmic + KLMA 60164 peptide + 11 s_1583 + 15 s_1591  (cytoplasm)

15477. r_KLMA_60167_peptide_translation
   679 ATP + 1358 H2O + 679 GTP + 32 Val-tRNA(Val) + 20 Ile-tRNA(Ile) + 33 Leu-tRNA(Leu) + 5 Met-tRNA(Met) + Cys-tRNA(Cys) + 7 His-tRNA(His) + 4 Tyr-tRNA(Tyr) + 28 Ala-tRNA(Ala) + 16 Asn-tRNA(Asn) + 11 Gln-tRNA(Gln) + 31 Gly-tRNA(Gly) + 24 Lys-tRNA(Lys) + 13 Phe-tRNA(Phe) + 17 Pro-tRNA(Pro) + 22 Ser-tRNA(Ser) + 25 Thr-tRNA(Thr) + 16 Asp-tRNA(Asp) + 13 s_0428 + 21 s_0748 -> 1358 H+ + 679 ADP + 1358 phosphate + 679 GDP + 32 tRNA(Val), cytoplasmic + 20 tRNA(Ile), cytoplasmic + 33 tRNA(Leu), cytoplasmic + 5 tRNA(Met), cytoplasmic + tRNA(Cys), cytoplasmic + 7 tRNA(His), cytoplasmic + 4 tRNA(Tyr), cytoplasmic + 28 tRNA(Ala), cytoplasmic + 16 tRNA(Asn), cytoplasmic + 11 tRNA(Gln), cytoplasmic + 31 tRNA(Gly), cytoplasmic + 24 tRNA(Lys), cytoplasmic + 13 tRNA(Phe), cytoplasmic + 17 tRNA(Pro), cytoplasmic + 22 tRNA(Ser), cytoplasmic + 25 tRNA(Thr), cytoplasmic + 16 tRNA(Asp), cytoplasmic + KLMA 60167 peptide + 13 s_1583 + 21 s_1591  (cytoplasm)

15478. r_KLMA_60176_peptide_translation
   783 ATP + 1566 H2O + 783 GTP + 25 Val-tRNA(Val) + 16 Ile-tRNA(Ile) + 34 Leu-tRNA(Leu) + 4 Trp-tRNA(Trp) + 2 Met-tRNA(Met) + Cys-tRNA(Cys) + 20 His-tRNA(His) + 17 Tyr-tRNA(Tyr) + 26 Ala-tRNA(Ala) + 8 Asn-tRNA(Asn) + 17 Gln-tRNA(Gln) + 23 Gly-tRNA(Gly) + 22 Lys-tRNA(Lys) + 21 Phe-tRNA(Phe) + 30 Pro-tRNA(Pro) + 25 Ser-tRNA(Ser) + 20 Thr-tRNA(Thr) + 29 Asp-tRNA(Asp) + 26 s_0428 + 25 s_0748 -> 1566 H+ + 783 ADP + 1566 phosphate + 783 GDP + 25 tRNA(Val), cytoplasmic + 16 tRNA(Ile), cytoplasmic + 34 tRNA(Leu), cytoplasmic + 4 tRNA(Trp), cytoplasmic + 2 tRNA(Met), cytoplasmic + tRNA(Cys), cytoplasmic + 20 tRNA(His), cytoplasmic + 17 tRNA(Tyr), cytoplasmic + 26 tRNA(Ala), cytoplasmic + 8 tRNA(Asn), cytoplasmic + 17 tRNA(Gln), cytoplasmic + 23 tRNA(Gly), cytoplasmic + 22 tRNA(Lys), cytoplasmic + 21 tRNA(Phe), cytoplasmic + 30 tRNA(Pro), cytoplasmic + 25 tRNA(Ser), cytoplasmic + 20 tRNA(Thr), cytoplasmic + 29 tRNA(Asp), cytoplasmic + KLMA 60176 peptide + 26 s_1583 + 25 s_1591  (cytoplasm)

15479. r_KLMA_60180_peptide_translation
   1229 ATP + 2458 H2O + 1229 GTP + 38 Val-tRNA(Val) + 45 Ile-tRNA(Ile) + 58 Leu-tRNA(Leu) + 9 Trp-tRNA(Trp) + 16 Met-tRNA(Met) + 9 Cys-tRNA(Cys) + 7 His-tRNA(His) + 15 Tyr-tRNA(Tyr) + 49 Ala-tRNA(Ala) + 25 Asn-tRNA(Asn) + 24 Gln-tRNA(Gln) + 50 Gly-tRNA(Gly) + 27 Lys-tRNA(Lys) + 41 Phe-tRNA(Phe) + 22 Pro-tRNA(Pro) + 54 Ser-tRNA(Ser) + 37 Thr-tRNA(Thr) + 28 Asp-tRNA(Asp) + 25 s_0428 + 35 s_0748 -> 2458 H+ + 1229 ADP + 2458 phosphate + 1229 GDP + 38 tRNA(Val), cytoplasmic + 45 tRNA(Ile), cytoplasmic + 58 tRNA(Leu), cytoplasmic + 9 tRNA(Trp), cytoplasmic + 16 tRNA(Met), cytoplasmic + 9 tRNA(Cys), cytoplasmic + 7 tRNA(His), cytoplasmic + 15 tRNA(Tyr), cytoplasmic + 49 tRNA(Ala), cytoplasmic + 25 tRNA(Asn), cytoplasmic + 24 tRNA(Gln), cytoplasmic + 50 tRNA(Gly), cytoplasmic + 27 tRNA(Lys), cytoplasmic + 41 tRNA(Phe), cytoplasmic + 22 tRNA(Pro), cytoplasmic + 54 tRNA(Ser), cytoplasmic + 37 tRNA(Thr), cytoplasmic + 28 tRNA(Asp), cytoplasmic + KLMA 60180 peptide + 25 s_1583 + 35 s_1591  (cytoplasm)

15480. r_KLMA_60181_peptide_translation
   891 ATP + 1782 H2O + 891 GTP + 40 Val-tRNA(Val) + 28 Ile-tRNA(Ile) + 40 Leu-tRNA(Leu) + 3 Trp-tRNA(Trp) + 10 Met-tRNA(Met) + 7 Cys-tRNA(Cys) + 5 His-tRNA(His) + 8 Tyr-tRNA(Tyr) + 46 Ala-tRNA(Ala) + 25 Asn-tRNA(Asn) + 17 Gln-tRNA(Gln) + 32 Gly-tRNA(Gly) + 31 Lys-tRNA(Lys) + 17 Phe-tRNA(Phe) + 13 Pro-tRNA(Pro) + 31 Ser-tRNA(Ser) + 29 Thr-tRNA(Thr) + 32 Asp-tRNA(Asp) + 12 s_0428 + 19 s_0748 -> 1782 H+ + 891 ADP + 1782 phosphate + 891 GDP + 40 tRNA(Val), cytoplasmic + 28 tRNA(Ile), cytoplasmic + 40 tRNA(Leu), cytoplasmic + 3 tRNA(Trp), cytoplasmic + 10 tRNA(Met), cytoplasmic + 7 tRNA(Cys), cytoplasmic + 5 tRNA(His), cytoplasmic + 8 tRNA(Tyr), cytoplasmic + 46 tRNA(Ala), cytoplasmic + 25 tRNA(Asn), cytoplasmic + 17 tRNA(Gln), cytoplasmic + 32 tRNA(Gly), cytoplasmic + 31 tRNA(Lys), cytoplasmic + 17 tRNA(Phe), cytoplasmic + 13 tRNA(Pro), cytoplasmic + 31 tRNA(Ser), cytoplasmic + 29 tRNA(Thr), cytoplasmic + 32 tRNA(Asp), cytoplasmic + KLMA 60181 peptide + 12 s_1583 + 19 s_1591  (cytoplasm)

15481. r_KLMA_60187_peptide_translation
   1253 ATP + 2506 H2O + 1253 GTP + 61 Val-tRNA(Val) + 30 Ile-tRNA(Ile) + 46 Leu-tRNA(Leu) + 10 Trp-tRNA(Trp) + 21 Met-tRNA(Met) + 5 Cys-tRNA(Cys) + 21 His-tRNA(His) + 28 Tyr-tRNA(Tyr) + 27 Ala-tRNA(Ala) + 47 Asn-tRNA(Asn) + 19 Gln-tRNA(Gln) + 41 Gly-tRNA(Gly) + 39 Lys-tRNA(Lys) + 30 Phe-tRNA(Phe) + 31 Pro-tRNA(Pro) + 24 Ser-tRNA(Ser) + 46 Thr-tRNA(Thr) + 52 Asp-tRNA(Asp) + 11 s_0428 + 37 s_0748 -> 2506 H+ + 1253 ADP + 2506 phosphate + 1253 GDP + 61 tRNA(Val), cytoplasmic + 30 tRNA(Ile), cytoplasmic + 46 tRNA(Leu), cytoplasmic + 10 tRNA(Trp), cytoplasmic + 21 tRNA(Met), cytoplasmic + 5 tRNA(Cys), cytoplasmic + 21 tRNA(His), cytoplasmic + 28 tRNA(Tyr), cytoplasmic + 27 tRNA(Ala), cytoplasmic + 47 tRNA(Asn), cytoplasmic + 19 tRNA(Gln), cytoplasmic + 41 tRNA(Gly), cytoplasmic + 39 tRNA(Lys), cytoplasmic + 30 tRNA(Phe), cytoplasmic + 31 tRNA(Pro), cytoplasmic + 24 tRNA(Ser), cytoplasmic + 46 tRNA(Thr), cytoplasmic + 52 tRNA(Asp), cytoplasmic + KLMA 60187 peptide + 11 s_1583 + 37 s_1591  (cytoplasm)

15482. r_KLMA_60192_peptide_translation
   1743 ATP + 3486 H2O + 1743 GTP + 63 Val-tRNA(Val) + 61 Ile-tRNA(Ile) + 97 Leu-tRNA(Leu) + 14 Trp-tRNA(Trp) + 32 Met-tRNA(Met) + 8 Cys-tRNA(Cys) + 23 His-tRNA(His) + 30 Tyr-tRNA(Tyr) + 49 Ala-tRNA(Ala) + 42 Asn-tRNA(Asn) + 30 Gln-tRNA(Gln) + 50 Gly-tRNA(Gly) + 40 Lys-tRNA(Lys) + 51 Phe-tRNA(Phe) + 25 Pro-tRNA(Pro) + 73 Ser-tRNA(Ser) + 38 Thr-tRNA(Thr) + 46 Asp-tRNA(Asp) + 37 s_0428 + 62 s_0748 -> 3486 H+ + 1743 ADP + 3486 phosphate + 1743 GDP + 63 tRNA(Val), cytoplasmic + 61 tRNA(Ile), cytoplasmic + 97 tRNA(Leu), cytoplasmic + 14 tRNA(Trp), cytoplasmic + 32 tRNA(Met), cytoplasmic + 8 tRNA(Cys), cytoplasmic + 23 tRNA(His), cytoplasmic + 30 tRNA(Tyr), cytoplasmic + 49 tRNA(Ala), cytoplasmic + 42 tRNA(Asn), cytoplasmic + 30 tRNA(Gln), cytoplasmic + 50 tRNA(Gly), cytoplasmic + 40 tRNA(Lys), cytoplasmic + 51 tRNA(Phe), cytoplasmic + 25 tRNA(Pro), cytoplasmic + 73 tRNA(Ser), cytoplasmic + 38 tRNA(Thr), cytoplasmic + 46 tRNA(Asp), cytoplasmic + KLMA 60192 peptide + 37 s_1583 + 62 s_1591  (cytoplasm)

15483. r_KLMA_60198_peptide_translation
   143 ATP + 286 H2O + 143 GTP + 8 Val-tRNA(Val) + 8 Ile-tRNA(Ile) + 6 Leu-tRNA(Leu) + 2 Met-tRNA(Met) + Cys-tRNA(Cys) + His-tRNA(His) + 3 Tyr-tRNA(Tyr) + 6 Ala-tRNA(Ala) + 2 Asn-tRNA(Asn) + 5 Gln-tRNA(Gln) + 5 Gly-tRNA(Gly) + 10 Lys-tRNA(Lys) + 4 Phe-tRNA(Phe) + 3 Pro-tRNA(Pro) + Thr-tRNA(Thr) + Asp-tRNA(Asp) + s_0428 + 4 s_0748 -> 286 H+ + 143 ADP + 286 phosphate + 143 GDP + 8 tRNA(Val), cytoplasmic + 8 tRNA(Ile), cytoplasmic + 6 tRNA(Leu), cytoplasmic + 2 tRNA(Met), cytoplasmic + tRNA(Cys), cytoplasmic + tRNA(His), cytoplasmic + 3 tRNA(Tyr), cytoplasmic + 6 tRNA(Ala), cytoplasmic + 2 tRNA(Asn), cytoplasmic + 5 tRNA(Gln), cytoplasmic + 5 tRNA(Gly), cytoplasmic + 10 tRNA(Lys), cytoplasmic + 4 tRNA(Phe), cytoplasmic + 3 tRNA(Pro), cytoplasmic + tRNA(Thr), cytoplasmic + tRNA(Asp), cytoplasmic + KLMA 60198 peptide + s_1583 + 4 s_1591  (cytoplasm)

15484. r_KLMA_60206_peptide_translation
   293 ATP + 586 H2O + 293 GTP + 10 Val-tRNA(Val) + 7 Ile-tRNA(Ile) + 13 Leu-tRNA(Leu) + 2 Trp-tRNA(Trp) + 3 Met-tRNA(Met) + 2 Cys-tRNA(Cys) + 4 His-tRNA(His) + 7 Tyr-tRNA(Tyr) + 8 Ala-tRNA(Ala) + 7 Asn-tRNA(Asn) + 3 Gln-tRNA(Gln) + 9 Gly-tRNA(Gly) + 11 Lys-tRNA(Lys) + 8 Phe-tRNA(Phe) + 8 Pro-tRNA(Pro) + 10 Ser-tRNA(Ser) + 12 Thr-tRNA(Thr) + 8 Asp-tRNA(Asp) + 6 s_0428 + 8 s_0748 -> 586 H+ + 293 ADP + 586 phosphate + 293 GDP + 10 tRNA(Val), cytoplasmic + 7 tRNA(Ile), cytoplasmic + 13 tRNA(Leu), cytoplasmic + 2 tRNA(Trp), cytoplasmic + 3 tRNA(Met), cytoplasmic + 2 tRNA(Cys), cytoplasmic + 4 tRNA(His), cytoplasmic + 7 tRNA(Tyr), cytoplasmic + 8 tRNA(Ala), cytoplasmic + 7 tRNA(Asn), cytoplasmic + 3 tRNA(Gln), cytoplasmic + 9 tRNA(Gly), cytoplasmic + 11 tRNA(Lys), cytoplasmic + 8 tRNA(Phe), cytoplasmic + 8 tRNA(Pro), cytoplasmic + 10 tRNA(Ser), cytoplasmic + 12 tRNA(Thr), cytoplasmic + 8 tRNA(Asp), cytoplasmic + KLMA 60206 peptide + 6 s_1583 + 8 s_1591  (cytoplasm)

15485. r_KLMA_60219_peptide_translation
   1005 ATP + 2010 H2O + 1005 GTP + 47 Val-tRNA(Val) + 37 Ile-tRNA(Ile) + 38 Leu-tRNA(Leu) + 2 Trp-tRNA(Trp) + 14 Met-tRNA(Met) + 6 Cys-tRNA(Cys) + 6 His-tRNA(His) + 15 Tyr-tRNA(Tyr) + 40 Ala-tRNA(Ala) + 28 Asn-tRNA(Asn) + 11 Gln-tRNA(Gln) + 35 Gly-tRNA(Gly) + 35 Lys-tRNA(Lys) + 14 Phe-tRNA(Phe) + 25 Pro-tRNA(Pro) + 23 Ser-tRNA(Ser) + 42 Thr-tRNA(Thr) + 33 Asp-tRNA(Asp) + 23 s_0428 + 28 s_0748 -> 2010 H+ + 1005 ADP + 2010 phosphate + 1005 GDP + 47 tRNA(Val), cytoplasmic + 37 tRNA(Ile), cytoplasmic + 38 tRNA(Leu), cytoplasmic + 2 tRNA(Trp), cytoplasmic + 14 tRNA(Met), cytoplasmic + 6 tRNA(Cys), cytoplasmic + 6 tRNA(His), cytoplasmic + 15 tRNA(Tyr), cytoplasmic + 40 tRNA(Ala), cytoplasmic + 28 tRNA(Asn), cytoplasmic + 11 tRNA(Gln), cytoplasmic + 35 tRNA(Gly), cytoplasmic + 35 tRNA(Lys), cytoplasmic + 14 tRNA(Phe), cytoplasmic + 25 tRNA(Pro), cytoplasmic + 23 tRNA(Ser), cytoplasmic + 42 tRNA(Thr), cytoplasmic + 33 tRNA(Asp), cytoplasmic + KLMA 60219 peptide + 23 s_1583 + 28 s_1591  (cytoplasm)

15486. r_KLMA_60221_peptide_translation
   1149 ATP + 2298 H2O + 1149 GTP + 49 Val-tRNA(Val) + 47 Ile-tRNA(Ile) + 54 Leu-tRNA(Leu) + 15 Trp-tRNA(Trp) + 7 Met-tRNA(Met) + 15 Cys-tRNA(Cys) + 10 His-tRNA(His) + 27 Tyr-tRNA(Tyr) + 48 Ala-tRNA(Ala) + 24 Asn-tRNA(Asn) + 12 Gln-tRNA(Gln) + 50 Gly-tRNA(Gly) + 22 Lys-tRNA(Lys) + 34 Phe-tRNA(Phe) + 22 Pro-tRNA(Pro) + 46 Ser-tRNA(Ser) + 32 Thr-tRNA(Thr) + 18 Asp-tRNA(Asp) + 21 s_0428 + 21 s_0748 -> 2298 H+ + 1149 ADP + 2298 phosphate + 1149 GDP + 49 tRNA(Val), cytoplasmic + 47 tRNA(Ile), cytoplasmic + 54 tRNA(Leu), cytoplasmic + 15 tRNA(Trp), cytoplasmic + 7 tRNA(Met), cytoplasmic + 15 tRNA(Cys), cytoplasmic + 10 tRNA(His), cytoplasmic + 27 tRNA(Tyr), cytoplasmic + 48 tRNA(Ala), cytoplasmic + 24 tRNA(Asn), cytoplasmic + 12 tRNA(Gln), cytoplasmic + 50 tRNA(Gly), cytoplasmic + 22 tRNA(Lys), cytoplasmic + 34 tRNA(Phe), cytoplasmic + 22 tRNA(Pro), cytoplasmic + 46 tRNA(Ser), cytoplasmic + 32 tRNA(Thr), cytoplasmic + 18 tRNA(Asp), cytoplasmic + KLMA 60221 peptide + 21 s_1583 + 21 s_1591  (cytoplasm)

15487. r_KLMA_60222_peptide_translation
   871 ATP + 1742 H2O + 871 GTP + 30 Val-tRNA(Val) + 22 Ile-tRNA(Ile) + 40 Leu-tRNA(Leu) + 2 Trp-tRNA(Trp) + 6 Met-tRNA(Met) + 13 Cys-tRNA(Cys) + 16 His-tRNA(His) + 23 Tyr-tRNA(Tyr) + 31 Ala-tRNA(Ala) + 19 Asn-tRNA(Asn) + 13 Gln-tRNA(Gln) + 22 Gly-tRNA(Gly) + 35 Lys-tRNA(Lys) + 30 Phe-tRNA(Phe) + 20 Pro-tRNA(Pro) + 21 Ser-tRNA(Ser) + 29 Thr-tRNA(Thr) + 26 Asp-tRNA(Asp) + 10 s_0428 + 27 s_0748 -> 1742 H+ + 871 ADP + 1742 phosphate + 871 GDP + 30 tRNA(Val), cytoplasmic + 22 tRNA(Ile), cytoplasmic + 40 tRNA(Leu), cytoplasmic + 2 tRNA(Trp), cytoplasmic + 6 tRNA(Met), cytoplasmic + 13 tRNA(Cys), cytoplasmic + 16 tRNA(His), cytoplasmic + 23 tRNA(Tyr), cytoplasmic + 31 tRNA(Ala), cytoplasmic + 19 tRNA(Asn), cytoplasmic + 13 tRNA(Gln), cytoplasmic + 22 tRNA(Gly), cytoplasmic + 35 tRNA(Lys), cytoplasmic + 30 tRNA(Phe), cytoplasmic + 20 tRNA(Pro), cytoplasmic + 21 tRNA(Ser), cytoplasmic + 29 tRNA(Thr), cytoplasmic + 26 tRNA(Asp), cytoplasmic + KLMA 60222 peptide + 10 s_1583 + 27 s_1591  (cytoplasm)

15488. r_KLMA_60226_peptide_translation
   1221 ATP + 2442 H2O + 1221 GTP + 54 Val-tRNA(Val) + 34 Ile-tRNA(Ile) + 44 Leu-tRNA(Leu) + 7 Trp-tRNA(Trp) + 10 Met-tRNA(Met) + 8 Cys-tRNA(Cys) + 11 His-tRNA(His) + 18 Tyr-tRNA(Tyr) + 54 Ala-tRNA(Ala) + 28 Asn-tRNA(Asn) + 25 Gln-tRNA(Gln) + 38 Gly-tRNA(Gly) + 34 Lys-tRNA(Lys) + 23 Phe-tRNA(Phe) + 28 Pro-tRNA(Pro) + 50 Ser-tRNA(Ser) + 31 Thr-tRNA(Thr) + 36 Asp-tRNA(Asp) + 33 s_0428 + 44 s_0748 -> 2442 H+ + 1221 ADP + 2442 phosphate + 1221 GDP + 54 tRNA(Val), cytoplasmic + 34 tRNA(Ile), cytoplasmic + 44 tRNA(Leu), cytoplasmic + 7 tRNA(Trp), cytoplasmic + 10 tRNA(Met), cytoplasmic + 8 tRNA(Cys), cytoplasmic + 11 tRNA(His), cytoplasmic + 18 tRNA(Tyr), cytoplasmic + 54 tRNA(Ala), cytoplasmic + 28 tRNA(Asn), cytoplasmic + 25 tRNA(Gln), cytoplasmic + 38 tRNA(Gly), cytoplasmic + 34 tRNA(Lys), cytoplasmic + 23 tRNA(Phe), cytoplasmic + 28 tRNA(Pro), cytoplasmic + 50 tRNA(Ser), cytoplasmic + 31 tRNA(Thr), cytoplasmic + 36 tRNA(Asp), cytoplasmic + KLMA 60226 peptide + 33 s_1583 + 44 s_1591  (cytoplasm)

15489. r_KLMA_60227_peptide_translation
   2213 ATP + 4426 H2O + 2213 GTP + 55 Val-tRNA(Val) + 64 Ile-tRNA(Ile) + 94 Leu-tRNA(Leu) + 11 Trp-tRNA(Trp) + 25 Met-tRNA(Met) + 9 Cys-tRNA(Cys) + 29 His-tRNA(His) + 36 Tyr-tRNA(Tyr) + 68 Ala-tRNA(Ala) + 58 Asn-tRNA(Asn) + 38 Gln-tRNA(Gln) + 58 Gly-tRNA(Gly) + 83 Lys-tRNA(Lys) + 52 Phe-tRNA(Phe) + 64 Pro-tRNA(Pro) + 117 Ser-tRNA(Ser) + 65 Thr-tRNA(Thr) + 63 Asp-tRNA(Asp) + 50 s_0428 + 67 s_0748 -> 4426 H+ + 2213 ADP + 4426 phosphate + 2213 GDP + 55 tRNA(Val), cytoplasmic + 64 tRNA(Ile), cytoplasmic + 94 tRNA(Leu), cytoplasmic + 11 tRNA(Trp), cytoplasmic + 25 tRNA(Met), cytoplasmic + 9 tRNA(Cys), cytoplasmic + 29 tRNA(His), cytoplasmic + 36 tRNA(Tyr), cytoplasmic + 68 tRNA(Ala), cytoplasmic + 58 tRNA(Asn), cytoplasmic + 38 tRNA(Gln), cytoplasmic + 58 tRNA(Gly), cytoplasmic + 83 tRNA(Lys), cytoplasmic + 52 tRNA(Phe), cytoplasmic + 64 tRNA(Pro), cytoplasmic + 117 tRNA(Ser), cytoplasmic + 65 tRNA(Thr), cytoplasmic + 63 tRNA(Asp), cytoplasmic + KLMA 60227 peptide + 50 s_1583 + 67 s_1591  (cytoplasm)

15490. r_KLMA_60243_peptide_translation
   1113 ATP + 2226 H2O + 1113 GTP + 36 Val-tRNA(Val) + 39 Ile-tRNA(Ile) + 54 Leu-tRNA(Leu) + 9 Trp-tRNA(Trp) + 15 Met-tRNA(Met) + 5 Cys-tRNA(Cys) + 15 His-tRNA(His) + 16 Tyr-tRNA(Tyr) + 43 Ala-tRNA(Ala) + 29 Asn-tRNA(Asn) + 20 Gln-tRNA(Gln) + 29 Gly-tRNA(Gly) + 38 Lys-tRNA(Lys) + 22 Phe-tRNA(Phe) + 30 Pro-tRNA(Pro) + 19 Ser-tRNA(Ser) + 42 Thr-tRNA(Thr) + 31 Asp-tRNA(Asp) + 24 s_0428 + 40 s_0748 -> 2226 H+ + 1113 ADP + 2226 phosphate + 1113 GDP + 36 tRNA(Val), cytoplasmic + 39 tRNA(Ile), cytoplasmic + 54 tRNA(Leu), cytoplasmic + 9 tRNA(Trp), cytoplasmic + 15 tRNA(Met), cytoplasmic + 5 tRNA(Cys), cytoplasmic + 15 tRNA(His), cytoplasmic + 16 tRNA(Tyr), cytoplasmic + 43 tRNA(Ala), cytoplasmic + 29 tRNA(Asn), cytoplasmic + 20 tRNA(Gln), cytoplasmic + 29 tRNA(Gly), cytoplasmic + 38 tRNA(Lys), cytoplasmic + 22 tRNA(Phe), cytoplasmic + 30 tRNA(Pro), cytoplasmic + 19 tRNA(Ser), cytoplasmic + 42 tRNA(Thr), cytoplasmic + 31 tRNA(Asp), cytoplasmic + KLMA 60243 peptide + 24 s_1583 + 40 s_1591  (cytoplasm)

15491. r_KLMA_60252_peptide_translation
   1977 ATP + 3954 H2O + 1977 GTP + 52 Val-tRNA(Val) + 51 Ile-tRNA(Ile) + 76 Leu-tRNA(Leu) + 4 Trp-tRNA(Trp) + 10 Met-tRNA(Met) + 7 Cys-tRNA(Cys) + 24 His-tRNA(His) + 49 Tyr-tRNA(Tyr) + 62 Ala-tRNA(Ala) + 47 Asn-tRNA(Asn) + 38 Gln-tRNA(Gln) + 46 Gly-tRNA(Gly) + 91 Lys-tRNA(Lys) + 38 Phe-tRNA(Phe) + 54 Pro-tRNA(Pro) + 71 Ser-tRNA(Ser) + 66 Thr-tRNA(Thr) + 46 Asp-tRNA(Asp) + 69 s_0428 + 87 s_0748 -> 3954 H+ + 1977 ADP + 3954 phosphate + 1977 GDP + 52 tRNA(Val), cytoplasmic + 51 tRNA(Ile), cytoplasmic + 76 tRNA(Leu), cytoplasmic + 4 tRNA(Trp), cytoplasmic + 10 tRNA(Met), cytoplasmic + 7 tRNA(Cys), cytoplasmic + 24 tRNA(His), cytoplasmic + 49 tRNA(Tyr), cytoplasmic + 62 tRNA(Ala), cytoplasmic + 47 tRNA(Asn), cytoplasmic + 38 tRNA(Gln), cytoplasmic + 46 tRNA(Gly), cytoplasmic + 91 tRNA(Lys), cytoplasmic + 38 tRNA(Phe), cytoplasmic + 54 tRNA(Pro), cytoplasmic + 71 tRNA(Ser), cytoplasmic + 66 tRNA(Thr), cytoplasmic + 46 tRNA(Asp), cytoplasmic + KLMA 60252 peptide + 69 s_1583 + 87 s_1591  (cytoplasm)

15492. r_KLMA_60256_peptide_translation
   1311 ATP + 2622 H2O + 1311 GTP + 55 Val-tRNA(Val) + 36 Ile-tRNA(Ile) + 72 Leu-tRNA(Leu) + 10 Trp-tRNA(Trp) + 20 Met-tRNA(Met) + 13 Cys-tRNA(Cys) + 7 His-tRNA(His) + 22 Tyr-tRNA(Tyr) + 44 Ala-tRNA(Ala) + 31 Asn-tRNA(Asn) + 21 Gln-tRNA(Gln) + 49 Gly-tRNA(Gly) + 30 Lys-tRNA(Lys) + 37 Phe-tRNA(Phe) + 24 Pro-tRNA(Pro) + 54 Ser-tRNA(Ser) + 50 Thr-tRNA(Thr) + 28 Asp-tRNA(Asp) + 26 s_0428 + 26 s_0748 -> 2622 H+ + 1311 ADP + 2622 phosphate + 1311 GDP + 55 tRNA(Val), cytoplasmic + 36 tRNA(Ile), cytoplasmic + 72 tRNA(Leu), cytoplasmic + 10 tRNA(Trp), cytoplasmic + 20 tRNA(Met), cytoplasmic + 13 tRNA(Cys), cytoplasmic + 7 tRNA(His), cytoplasmic + 22 tRNA(Tyr), cytoplasmic + 44 tRNA(Ala), cytoplasmic + 31 tRNA(Asn), cytoplasmic + 21 tRNA(Gln), cytoplasmic + 49 tRNA(Gly), cytoplasmic + 30 tRNA(Lys), cytoplasmic + 37 tRNA(Phe), cytoplasmic + 24 tRNA(Pro), cytoplasmic + 54 tRNA(Ser), cytoplasmic + 50 tRNA(Thr), cytoplasmic + 28 tRNA(Asp), cytoplasmic + KLMA 60256 peptide + 26 s_1583 + 26 s_1591  (cytoplasm)

15493. r_KLMA_60260_peptide_translation
   871 ATP + 1742 H2O + 871 GTP + 20 Val-tRNA(Val) + 32 Ile-tRNA(Ile) + 47 Leu-tRNA(Leu) + 6 Trp-tRNA(Trp) + 12 Met-tRNA(Met) + 8 Cys-tRNA(Cys) + 11 His-tRNA(His) + 18 Tyr-tRNA(Tyr) + 11 Ala-tRNA(Ala) + 23 Asn-tRNA(Asn) + 18 Gln-tRNA(Gln) + 20 Gly-tRNA(Gly) + 33 Lys-tRNA(Lys) + 23 Phe-tRNA(Phe) + 15 Pro-tRNA(Pro) + 49 Ser-tRNA(Ser) + 22 Thr-tRNA(Thr) + 23 Asp-tRNA(Asp) + 22 s_0428 + 22 s_0748 -> 1742 H+ + 871 ADP + 1742 phosphate + 871 GDP + 20 tRNA(Val), cytoplasmic + 32 tRNA(Ile), cytoplasmic + 47 tRNA(Leu), cytoplasmic + 6 tRNA(Trp), cytoplasmic + 12 tRNA(Met), cytoplasmic + 8 tRNA(Cys), cytoplasmic + 11 tRNA(His), cytoplasmic + 18 tRNA(Tyr), cytoplasmic + 11 tRNA(Ala), cytoplasmic + 23 tRNA(Asn), cytoplasmic + 18 tRNA(Gln), cytoplasmic + 20 tRNA(Gly), cytoplasmic + 33 tRNA(Lys), cytoplasmic + 23 tRNA(Phe), cytoplasmic + 15 tRNA(Pro), cytoplasmic + 49 tRNA(Ser), cytoplasmic + 22 tRNA(Thr), cytoplasmic + 23 tRNA(Asp), cytoplasmic + KLMA 60260 peptide + 22 s_1583 + 22 s_1591  (cytoplasm)

15494. r_KLMA_60261_peptide_translation
   479 ATP + 958 H2O + 479 GTP + 14 Val-tRNA(Val) + 20 Ile-tRNA(Ile) + 22 Leu-tRNA(Leu) + 3 Trp-tRNA(Trp) + 4 Met-tRNA(Met) + 3 Cys-tRNA(Cys) + 6 His-tRNA(His) + 9 Tyr-tRNA(Tyr) + 17 Ala-tRNA(Ala) + 10 Asn-tRNA(Asn) + Gln-tRNA(Gln) + 10 Gly-tRNA(Gly) + 17 Lys-tRNA(Lys) + 13 Phe-tRNA(Phe) + 7 Pro-tRNA(Pro) + 14 Ser-tRNA(Ser) + 13 Thr-tRNA(Thr) + 24 Asp-tRNA(Asp) + 12 s_0428 + 20 s_0748 -> 958 H+ + 479 ADP + 958 phosphate + 479 GDP + 14 tRNA(Val), cytoplasmic + 20 tRNA(Ile), cytoplasmic + 22 tRNA(Leu), cytoplasmic + 3 tRNA(Trp), cytoplasmic + 4 tRNA(Met), cytoplasmic + 3 tRNA(Cys), cytoplasmic + 6 tRNA(His), cytoplasmic + 9 tRNA(Tyr), cytoplasmic + 17 tRNA(Ala), cytoplasmic + 10 tRNA(Asn), cytoplasmic + tRNA(Gln), cytoplasmic + 10 tRNA(Gly), cytoplasmic + 17 tRNA(Lys), cytoplasmic + 13 tRNA(Phe), cytoplasmic + 7 tRNA(Pro), cytoplasmic + 14 tRNA(Ser), cytoplasmic + 13 tRNA(Thr), cytoplasmic + 24 tRNA(Asp), cytoplasmic + KLMA 60261 peptide + 12 s_1583 + 20 s_1591  (cytoplasm)

15495. r_KLMA_60263_peptide_translation
   785 ATP + 1570 H2O + 785 GTP + 33 Val-tRNA(Val) + 29 Ile-tRNA(Ile) + 44 Leu-tRNA(Leu) + 6 Trp-tRNA(Trp) + 13 Met-tRNA(Met) + 5 Cys-tRNA(Cys) + 13 His-tRNA(His) + 17 Tyr-tRNA(Tyr) + 15 Ala-tRNA(Ala) + 16 Asn-tRNA(Asn) + 12 Gln-tRNA(Gln) + 25 Gly-tRNA(Gly) + 15 Lys-tRNA(Lys) + 43 Phe-tRNA(Phe) + 16 Pro-tRNA(Pro) + 30 Ser-tRNA(Ser) + 20 Thr-tRNA(Thr) + 10 Asp-tRNA(Asp) + 9 s_0428 + 21 s_0748 -> 1570 H+ + 785 ADP + 1570 phosphate + 785 GDP + 33 tRNA(Val), cytoplasmic + 29 tRNA(Ile), cytoplasmic + 44 tRNA(Leu), cytoplasmic + 6 tRNA(Trp), cytoplasmic + 13 tRNA(Met), cytoplasmic + 5 tRNA(Cys), cytoplasmic + 13 tRNA(His), cytoplasmic + 17 tRNA(Tyr), cytoplasmic + 15 tRNA(Ala), cytoplasmic + 16 tRNA(Asn), cytoplasmic + 12 tRNA(Gln), cytoplasmic + 25 tRNA(Gly), cytoplasmic + 15 tRNA(Lys), cytoplasmic + 43 tRNA(Phe), cytoplasmic + 16 tRNA(Pro), cytoplasmic + 30 tRNA(Ser), cytoplasmic + 20 tRNA(Thr), cytoplasmic + 10 tRNA(Asp), cytoplasmic + KLMA 60263 peptide + 9 s_1583 + 21 s_1591  (cytoplasm)